Glyoxylate and dicarboxylate metabolism in Pseudomonas aeruginosa
Subsystem of Pseudomonas_aeruginosa_UCBPP-PA14_SEED_model (liaochen1988/Source_code_for_Pseudomonas_Metabolomics_Paper), a genome-scale metabolic model of Pseudomonas aeruginosa. It holds 19 reactions and 35 genes.
The model file names no subsystems; reactions are grouped by the subsystem or pathway that their identifiers have in BiGG, VMH, KEGG or MetaCyc, so a group may be only a fragment of its pathway.

1. N,N-Dimethylformamide amidohydrolase, EC 3.5.1.56
   H2O + DMF <-> Formate + (CH3)2NH  (cytosol_0)
   Genes: fig|287.6656.peg.486

2. Formate:NAD+ oxidoreductase, EC 1.17.1.9, 1.2.1.2
   NAD + Formate -> NADH + CO2  (cytosol_0)
   Genes: fig|287.6656.peg.5724 or fig|287.6656.peg.5334 or fig|287.6656.peg.5332 or fig|287.6656.peg.5333

3. N-Formyl-L-methionylaminoacyl-tRNA amidohydrolase, EC 3.5.1.27
   H2O + N-Formyl-L-methionylaminoacyl-tRNA <-> Formate + H+ + L-Methionylaminoacyl-tRNA  (cytosol_0)
   Genes: fig|287.6656.peg.1461

4. Glycerate NAD oxidoreductase, EC 1.1.1.60
   NAD + Glycerate <-> NADH + H+ + Tartronate semialdehyde  (cytosol_0)
   Genes: (fig|287.6656.peg.3679 or fig|287.6656.peg.3761) or (fig|287.6656.peg.3679 or fig|287.6656.peg.3761)

5. hydroxypyruvate aldose ketose isomerase, EC 5.3.1.22
   Hydroxypyruvate <-> Tartronate semialdehyde  (cytosol_0)
   Genes: fig|287.6656.peg.3760 or fig|287.6656.peg.596

6. Glycerate NADP oxidoreductase, EC 1.1.1.60
   NADP + Glycerate <-> NADPH + H+ + Tartronate semialdehyde  (cytosol_0)
   Genes: (fig|287.6656.peg.3761 or fig|287.6656.peg.3679) or (fig|287.6656.peg.3761 or fig|287.6656.peg.3679)

7. isocitrate glyoxylate lyase succinate forming, EC 4.1.3.1
   Isocitrate <-> Succinate + Glyoxalate  (cytosol_0)
   Genes: fig|287.6656.peg.2500

8. Glycolate:NADP+ oxidoreductase, EC 1.1.1.26, 1.1.1.79
   NADP + Glycolate <-> NADPH + Glyoxalate + H+  (cytosol_0)
   Genes: fig|287.6656.peg.1113 and fig|287.6656.peg.1113

9. Glycolate:NAD+ oxidoreductase, EC 1.1.1.26, 1.1.1.29, 1.1.99.14
   NAD + Glycolate <-> NADH + Glyoxalate + H+  (cytosol_0)
   Genes: (fig|287.6656.peg.1113 and fig|287.6656.peg.1113) or fig|287.6656.peg.1113 or fig|287.6656.peg.5137

10. glyoxylate carboxy lyase dimerizing tartronate semialdehyde forming, EC 4.1.1.47
   2 Glyoxalate + H+ -> CO2 + Tartronate semialdehyde  (cytosol_0)
   Genes: fig|287.6656.peg.3759

11. 4 hydroxy 2 oxoglutarate glyoxylate lyase pyruvate forming, EC 4.1.3.16, 4.1.3.42
   4-Hydroxy-2-oxoglutarate <-> Pyruvate + Glyoxalate  (cytosol_0)
   Genes: ((fig|287.6656.peg.1953 or fig|287.6656.peg.1909) and (fig|287.6656.peg.1953 or fig|287.6656.peg.1909)) or (fig|287.6656.peg.1953 or fig|287.6656.peg.1909)

12. rxn03440, EC 4.2.1.148
   L-erythro-3-Methylmalyl-CoA <-> H2O + Mesaconyl-CoA  (cytosol_0)
   Genes: fig|287.6656.peg.2343 or fig|287.6656.peg.1623 or fig|287.6656.peg.4028 or fig|287.6656.peg.5732 or fig|287.6656.peg.4275 or fig|287.6656.peg.4713 or fig|287.6656.peg.3509 or fig|287.6656.peg.2073 or fig|287.6656.peg.2255

13. Oxalate:CoA ligase (AMP-forming), EC 6.2.1.8
   ATP + CoA + Oxalate <-> PPi + AMP + Oxalyl-CoA  (cytosol_0)
   Genes: fig|287.6656.peg.3991

14. 10-Formyltetrahydrofolate amidohydrolase, EC 3.5.1.10
   H2O + 10-Formyltetrahydrofolate -> Formate + H+ + Tetrahydrofolate  (cytosol_0)
   Genes: fig|287.6656.peg.5970 or fig|287.6656.peg.4696

15. glycine synthase, EC 1.4.4.2, 1.8.1.4, 2.1.2.10
   NAD + Glycine + Tetrahydrofolate <-> NADH + CO2 + NH3 + 5-10-Methylenetetrahydrofolate  (cytosol_0)
   Genes: fig|287.6656.peg.4356

16. L-Glutamate:ferredoxin oxidoreductase (transaminating), EC 1.4.7.1
   2 L-Glutamate + 2 Oxidizedferredoxin <-> 2-Oxoglutarate + L-Glutamine + 2 H+ + 2 Reducedferredoxin  (cytosol_0)
   Genes: fig|287.6656.peg.1457

17. 2-Phosphoglycolate phosphohydrolase, EC 3.1.3.18
   H2O + 2-Phosphoglycolate -> Phosphate + Glycolate  (cytosol_0)
   Genes: fig|287.6656.peg.71 or fig|287.6656.peg.657

18. Glycolate oxygen 2 oxidoreductase, EC 1.1.3.15
   O2 + Glycolate -> H2O2 + Glyoxalate  (cytosol_0)
   Genes: unknown gene and fig|287.6656.peg.5905

19. hydroxypyruvate carboxy lyase glycolaldehyde forming, EC 4.1.1.40
   H+ + Hydroxypyruvate <-> CO2 + Glycolaldehyde  (cytosol_0)
   Genes: fig|287.6656.peg.4874 or fig|287.6656.peg.241

Genes: fig|287.6656.peg.486, fig|287.6656.peg.3679, fig|287.6656.peg.3761, fig|287.6656.peg.2500, fig|287.6656.peg.2343, fig|287.6656.peg.1623, fig|287.6656.peg.4028, fig|287.6656.peg.5732, fig|287.6656.peg.4275, fig|287.6656.peg.4713, fig|287.6656.peg.3509, fig|287.6656.peg.2073, fig|287.6656.peg.2255, fig|287.6656.peg.1113, fig|287.6656.peg.3760, fig|287.6656.peg.596, fig|287.6656.peg.5137, fig|287.6656.peg.3991, fig|287.6656.peg.4356, fig|287.6656.peg.3759, fig|287.6656.peg.5905, fig|287.6656.peg.1953, fig|287.6656.peg.1909, fig|287.6656.peg.5970, fig|287.6656.peg.4696, fig|287.6656.peg.1457, fig|287.6656.peg.5724, fig|287.6656.peg.5334, fig|287.6656.peg.5332, fig|287.6656.peg.5333, fig|287.6656.peg.71, fig|287.6656.peg.657, fig|287.6656.peg.1461, fig|287.6656.peg.4874, fig|287.6656.peg.241